Organism: Homo sapiens

Associated metabolites
TG(22:4(7Z,10Z,13Z,16Z)/18:1(11Z)/20:5(5Z,8Z,11Z,14Z,17Z)); TG(22:4(7Z,10Z,13Z,16Z)/18:1(11Z)/22:5(7Z,10Z,13Z,16Z,19Z)); TG(22:4(7Z,10Z,13Z,16Z)/18:1(11Z)/22:6(4Z,7Z,10Z,13Z,16Z,19Z)); TG(22:4(7Z,10Z,13Z,16Z)/18:1(11Z)/O-18:0); TG(22:4(7Z,10Z,13Z,16Z)/18:1(9Z)/22:4(7Z,10Z,13Z,16Z)); TG(22:4(7Z,10Z,13Z,16Z)/18:1(9Z)/22:5(4Z,7Z,10Z,13Z,16Z)); TG(22:4(7Z,10Z,13Z,16Z)/18:1(9Z)/18:3(9Z,12Z,15Z)); TG(22:4(7Z,10Z,13Z,16Z)/18:1(9Z)/18:4(6Z,9Z,12Z,15Z)); TG(22:4(7Z,10Z,13Z,16Z)/18:1(9Z)/20:4(8Z,11Z,14Z,17Z)); TG(22:4(7Z,10Z,13Z,16Z)/18:1(9Z)/20:5(5Z,8Z,11Z,14Z,17Z)); TG(22:4(7Z,10Z,13Z,16Z)/18:1(9Z)/22:5(7Z,10Z,13Z,16Z,19Z)); TG(22:4(7Z,10Z,13Z,16Z)/18:1(9Z)/22:6(4Z,7Z,10Z,13Z,16Z,19Z)); TG(22:4(7Z,10Z,13Z,16Z)/18:1(9Z)/O-18:0); TG(22:4(7Z,10Z,13Z,16Z)/20:1(11Z)/22:4(7Z,10Z,13Z,16Z)); TG(22:4(7Z,10Z,13Z,16Z)/20:1(11Z)/22:5(4Z,7Z,10Z,13Z,16Z)); TG(22:4(7Z,10Z,13Z,16Z)/20:1(11Z)/18:3(9Z,12Z,15Z)); TG(22:4(7Z,10Z,13Z,16Z)/20:1(11Z)/18:4(6Z,9Z,12Z,15Z)); TG(22:4(7Z,10Z,13Z,16Z)/20:1(11Z)/20:4(8Z,11Z,14Z,17Z)); TG(22:4(7Z,10Z,13Z,16Z)/20:1(11Z)/20:5(5Z,8Z,11Z,14Z,17Z)); TG(22:4(7Z,10Z,13Z,16Z)/20:1(11Z)/22:5(7Z,10Z,13Z,16Z,19Z)); TG(22:4(7Z,10Z,13Z,16Z)/20:1(11Z)/22:6(4Z,7Z,10Z,13Z,16Z,19Z)); TG(22:4(7Z,10Z,13Z,16Z)/20:1(11Z)/O-18:0); TG(22:4(7Z,10Z,13Z,16Z)/20:3(5Z,8Z,11Z)/22:4(7Z,10Z,13Z,16Z)); TG(22:4(7Z,10Z,13Z,16Z)/20:3(5Z,8Z,11Z)/22:5(4Z,7Z,10Z,13Z,16Z)); TG(22:4(7Z,10Z,13Z,16Z)/20:3(5Z,8Z,11Z)/18:3(9Z,12Z,15Z)); TG(22:4(7Z,10Z,13Z,16Z)/20:3(5Z,8Z,11Z)/18:4(6Z,9Z,12Z,15Z)); TG(22:4(7Z,10Z,13Z,16Z)/20:3(5Z,8Z,11Z)/20:4(8Z,11Z,14Z,17Z)); TG(22:4(7Z,10Z,13Z,16Z)/20:3(5Z,8Z,11Z)/20:5(5Z,8Z,11Z,14Z,17Z)); TG(22:4(7Z,10Z,13Z,16Z)/20:3(5Z,8Z,11Z)/22:5(7Z,10Z,13Z,16Z,19Z)); TG(22:4(7Z,10Z,13Z,16Z)/20:3(5Z,8Z,11Z)/22:6(4Z,7Z,10Z,13Z,16Z,19Z)); TG(22:4(7Z,10Z,13Z,16Z)/20:3(5Z,8Z,11Z)/O-18:0); TG(22:4(7Z,10Z,13Z,16Z)/22:1(13Z)/22:4(7Z,10Z,13Z,16Z)); TG(22:4(7Z,10Z,13Z,16Z)/22:1(13Z)/22:5(4Z,7Z,10Z,13Z,16Z)); TG(22:4(7Z,10Z,13Z,16Z)/22:1(13Z)/18:3(9Z,12Z,15Z)); TG(22:4(7Z,10Z,13Z,16Z)/22:1(13Z)/18:4(6Z,9Z,12Z,15Z)); TG(22:4(7Z,10Z,13Z,16Z)/22:1(13Z)/20:4(8Z,11Z,14Z,17Z)); TG(22:4(7Z,10Z,13Z,16Z)/22:1(13Z)/20:5(5Z,8Z,11Z,14Z,17Z)); TG(22:4(7Z,10Z,13Z,16Z)/22:1(13Z)/22:5(7Z,10Z,13Z,16Z,19Z)); TG(22:4(7Z,10Z,13Z,16Z)/22:1(13Z)/22:6(4Z,7Z,10Z,13Z,16Z,19Z)); TG(22:4(7Z,10Z,13Z,16Z)/22:1(13Z)/O-18:0); TG(22:4(7Z,10Z,13Z,16Z)/24:1(15Z)/22:4(7Z,10Z,13Z,16Z)); TG(22:4(7Z,10Z,13Z,16Z)/24:1(15Z)/22:5(4Z,7Z,10Z,13Z,16Z)); TG(22:4(7Z,10Z,13Z,16Z)/24:1(15Z)/18:3(9Z,12Z,15Z)); TG(22:4(7Z,10Z,13Z,16Z)/24:1(15Z)/18:4(6Z,9Z,12Z,15Z)); TG(22:4(7Z,10Z,13Z,16Z)/24:1(15Z)/20:4(8Z,11Z,14Z,17Z)); TG(22:4(7Z,10Z,13Z,16Z)/24:1(15Z)/20:5(5Z,8Z,11Z,14Z,17Z)); TG(22:4(7Z,10Z,13Z,16Z)/24:1(15Z)/22:5(7Z,10Z,13Z,16Z,19Z)); TG(22:4(7Z,10Z,13Z,16Z)/24:1(15Z)/22:6(4Z,7Z,10Z,13Z,16Z,19Z)); TG(22:4(7Z,10Z,13Z,16Z)/24:1(15Z)/O-18:0); TG(22:4(7Z,10Z,13Z,16Z)/18:2(9Z,12Z)/22:4(7Z,10Z,13Z,16Z)); TG(22:4(7Z,10Z,13Z,16Z)/18:2(9Z,12Z)/22:5(4Z,7Z,10Z,13Z,16Z)); TG(22:4(7Z,10Z,13Z,16Z)/18:2(9Z,12Z)/18:3(9Z,12Z,15Z)); TG(22:4(7Z,10Z,13Z,16Z)/18:2(9Z,12Z)/18:4(6Z,9Z,12Z,15Z)); TG(22:4(7Z,10Z,13Z,16Z)/18:2(9Z,12Z)/20:4(8Z,11Z,14Z,17Z)); TG(22:4(7Z,10Z,13Z,16Z)/18:2(9Z,12Z)/20:5(5Z,8Z,11Z,14Z,17Z)); TG(22:4(7Z,10Z,13Z,16Z)/18:2(9Z,12Z)/22:5(7Z,10Z,13Z,16Z,19Z)); TG(22:4(7Z,10Z,13Z,16Z)/18:2(9Z,12Z)/22:6(4Z,7Z,10Z,13Z,16Z,19Z)); TG(22:4(7Z,10Z,13Z,16Z)/18:2(9Z,12Z)/O-18:0); TG(22:4(7Z,10Z,13Z,16Z)/18:3(6Z,9Z,12Z)/22:4(7Z,10Z,13Z,16Z)); TG(22:4(7Z,10Z,13Z,16Z)/18:3(6Z,9Z,12Z)/22:5(4Z,7Z,10Z,13Z,16Z)); TG(22:4(7Z,10Z,13Z,16Z)/18:3(6Z,9Z,12Z)/18:3(9Z,12Z,15Z)); TG(22:4(7Z,10Z,13Z,16Z)/18:3(6Z,9Z,12Z)/18:4(6Z,9Z,12Z,15Z)); TG(22:4(7Z,10Z,13Z,16Z)/18:3(6Z,9Z,12Z)/20:4(8Z,11Z,14Z,17Z)); TG(22:4(7Z,10Z,13Z,16Z)/18:3(6Z,9Z,12Z)/20:5(5Z,8Z,11Z,14Z,17Z)); TG(22:4(7Z,10Z,13Z,16Z)/18:3(6Z,9Z,12Z)/22:5(7Z,10Z,13Z,16Z,19Z)); TG(22:4(7Z,10Z,13Z,16Z)/18:3(6Z,9Z,12Z)/22:6(4Z,7Z,10Z,13Z,16Z,19Z)); TG(22:4(7Z,10Z,13Z,16Z)/18:3(6Z,9Z,12Z)/O-18:0); TG(22:4(7Z,10Z,13Z,16Z)/20:2n6/22:4(7Z,10Z,13Z,16Z)); TG(22:4(7Z,10Z,13Z,16Z)/20:2n6/22:5(4Z,7Z,10Z,13Z,16Z)); TG(22:4(7Z,10Z,13Z,16Z)/20:2n6/18:3(9Z,12Z,15Z)); TG(22:4(7Z,10Z,13Z,16Z)/20:2n6/18:4(6Z,9Z,12Z,15Z)); TG(22:4(7Z,10Z,13Z,16Z)/20:2n6/20:4(8Z,11Z,14Z,17Z)); TG(22:4(7Z,10Z,13Z,16Z)/20:2n6/20:5(5Z,8Z,11Z,14Z,17Z)); TG(22:4(7Z,10Z,13Z,16Z)/20:2n6/22:5(7Z,10Z,13Z,16Z,19Z)); TG(22:4(7Z,10Z,13Z,16Z)/20:2n6/22:6(4Z,7Z,10Z,13Z,16Z,19Z)); TG(22:4(7Z,10Z,13Z,16Z)/20:2n6/O-18:0); TG(22:4(7Z,10Z,13Z,16Z)/20:3n6/22:4(7Z,10Z,13Z,16Z)); TG(22:4(7Z,10Z,13Z,16Z)/20:3n6/22:5(4Z,7Z,10Z,13Z,16Z)); TG(22:4(7Z,10Z,13Z,16Z)/20:3n6/18:3(9Z,12Z,15Z)); TG(22:4(7Z,10Z,13Z,16Z)/20:3n6/18:4(6Z,9Z,12Z,15Z)); TG(22:4(7Z,10Z,13Z,16Z)/20:3n6/20:4(8Z,11Z,14Z,17Z)); TG(22:4(7Z,10Z,13Z,16Z)/20:3n6/20:5(5Z,8Z,11Z,14Z,17Z)); TG(22:4(7Z,10Z,13Z,16Z)/20:3n6/22:5(7Z,10Z,13Z,16Z,19Z)); TG(22:4(7Z,10Z,13Z,16Z)/20:3n6/22:6(4Z,7Z,10Z,13Z,16Z,19Z)); TG(22:4(7Z,10Z,13Z,16Z)/20:3n6/O-18:0); TG(22:4(7Z,10Z,13Z,16Z)/20:4(5Z,8Z,11Z,14Z)/22:4(7Z,10Z,13Z,16Z)); TG(22:4(7Z,10Z,13Z,16Z)/20:4(5Z,8Z,11Z,14Z)/22:5(4Z,7Z,10Z,13Z,16Z)); TG(22:4(7Z,10Z,13Z,16Z)/20:4(5Z,8Z,11Z,14Z)/18:3(9Z,12Z,15Z)); TG(22:4(7Z,10Z,13Z,16Z)/20:4(5Z,8Z,11Z,14Z)/18:4(6Z,9Z,12Z,15Z)); TG(22:4(7Z,10Z,13Z,16Z)/20:4(5Z,8Z,11Z,14Z)/20:4(8Z,11Z,14Z,17Z)); TG(22:4(7Z,10Z,13Z,16Z)/20:4(5Z,8Z,11Z,14Z)/20:5(5Z,8Z,11Z,14Z,17Z)); TG(22:4(7Z,10Z,13Z,16Z)/20:4(5Z,8Z,11Z,14Z)/22:5(7Z,10Z,13Z,16Z,19Z)); TG(22:4(7Z,10Z,13Z,16Z)/20:4(5Z,8Z,11Z,14Z)/22:6(4Z,7Z,10Z,13Z,16Z,19Z)); TG(22:4(7Z,10Z,13Z,16Z)/20:4(5Z,8Z,11Z,14Z)/O-18:0); TG(22:4(7Z,10Z,13Z,16Z)/22:2(13Z,16Z)/22:4(7Z,10Z,13Z,16Z)); TG(22:4(7Z,10Z,13Z,16Z)/22:2(13Z,16Z)/22:5(4Z,7Z,10Z,13Z,16Z)); TG(22:4(7Z,10Z,13Z,16Z)/22:2(13Z,16Z)/18:3(9Z,12Z,15Z)); TG(22:4(7Z,10Z,13Z,16Z)/22:2(13Z,16Z)/18:4(6Z,9Z,12Z,15Z)); TG(22:4(7Z,10Z,13Z,16Z)/22:2(13Z,16Z)/20:4(8Z,11Z,14Z,17Z)); TG(22:4(7Z,10Z,13Z,16Z)/22:2(13Z,16Z)/20:5(5Z,8Z,11Z,14Z,17Z)); TG(22:4(7Z,10Z,13Z,16Z)/22:2(13Z,16Z)/22:5(7Z,10Z,13Z,16Z,19Z)); TG(22:4(7Z,10Z,13Z,16Z)/22:2(13Z,16Z)/22:6(4Z,7Z,10Z,13Z,16Z,19Z)); TG(22:4(7Z,10Z,13Z,16Z)/22:2(13Z,16Z)/O-18:0); TG(22:4(7Z,10Z,13Z,16Z)/22:4(7Z,10Z,13Z,16Z)/22:4(7Z,10Z,13Z,16Z)); TG(22:4(7Z,10Z,13Z,16Z)/22:4(7Z,10Z,13Z,16Z)/22:5(4Z,7Z,10Z,13Z,16Z)); TG(22:4(7Z,10Z,13Z,16Z)/22:4(7Z,10Z,13Z,16Z)/18:3(9Z,12Z,15Z)); TG(22:4(7Z,10Z,13Z,16Z)/22:4(7Z,10Z,13Z,16Z)/18:4(6Z,9Z,12Z,15Z)); TG(22:4(7Z,10Z,13Z,16Z)/22:4(7Z,10Z,13Z,16Z)/20:4(8Z,11Z,14Z,17Z)); TG(22:4(7Z,10Z,13Z,16Z)/22:4(7Z,10Z,13Z,16Z)/20:5(5Z,8Z,11Z,14Z,17Z)); TG(22:4(7Z,10Z,13Z,16Z)/22:4(7Z,10Z,13Z,16Z)/22:5(7Z,10Z,13Z,16Z,19Z)); TG(22:4(7Z,10Z,13Z,16Z)/22:4(7Z,10Z,13Z,16Z)/22:6(4Z,7Z,10Z,13Z,16Z,19Z)); TG(22:4(7Z,10Z,13Z,16Z)/22:4(7Z,10Z,13Z,16Z)/O-18:0); TG(22:4(7Z,10Z,13Z,16Z)/22:5(4Z,7Z,10Z,13Z,16Z)/22:4(7Z,10Z,13Z,16Z)); TG(22:4(7Z,10Z,13Z,16Z)/22:5(4Z,7Z,10Z,13Z,16Z)/22:5(4Z,7Z,10Z,13Z,16Z)); TG(22:4(7Z,10Z,13Z,16Z)/22:5(4Z,7Z,10Z,13Z,16Z)/18:3(9Z,12Z,15Z)); TG(22:4(7Z,10Z,13Z,16Z)/22:5(4Z,7Z,10Z,13Z,16Z)/18:4(6Z,9Z,12Z,15Z)); TG(22:4(7Z,10Z,13Z,16Z)/22:5(4Z,7Z,10Z,13Z,16Z)/20:4(8Z,11Z,14Z,17Z)); TG(22:4(7Z,10Z,13Z,16Z)/22:5(4Z,7Z,10Z,13Z,16Z)/20:5(5Z,8Z,11Z,14Z,17Z)); TG(22:4(7Z,10Z,13Z,16Z)/22:5(4Z,7Z,10Z,13Z,16Z)/22:5(7Z,10Z,13Z,16Z,19Z)); TG(22:4(7Z,10Z,13Z,16Z)/22:5(4Z,7Z,10Z,13Z,16Z)/22:6(4Z,7Z,10Z,13Z,16Z,19Z)); TG(22:4(7Z,10Z,13Z,16Z)/22:5(4Z,7Z,10Z,13Z,16Z)/O-18:0); TG(22:4(7Z,10Z,13Z,16Z)/18:3(9Z,12Z,15Z)/22:4(7Z,10Z,13Z,16Z)); TG(22:4(7Z,10Z,13Z,16Z)/18:3(9Z,12Z,15Z)/22:5(4Z,7Z,10Z,13Z,16Z)); TG(22:4(7Z,10Z,13Z,16Z)/18:3(9Z,12Z,15Z)/18:3(9Z,12Z,15Z)); TG(22:4(7Z,10Z,13Z,16Z)/18:3(9Z,12Z,15Z)/18:4(6Z,9Z,12Z,15Z)); TG(22:4(7Z,10Z,13Z,16Z)/18:3(9Z,12Z,15Z)/20:4(8Z,11Z,14Z,17Z)); TG(22:4(7Z,10Z,13Z,16Z)/18:3(9Z,12Z,15Z)/20:5(5Z,8Z,11Z,14Z,17Z)); TG(22:4(7Z,10Z,13Z,16Z)/18:3(9Z,12Z,15Z)/22:5(7Z,10Z,13Z,16Z,19Z)); TG(22:4(7Z,10Z,13Z,16Z)/18:3(9Z,12Z,15Z)/22:6(4Z,7Z,10Z,13Z,16Z,19Z)); TG(22:4(7Z,10Z,13Z,16Z)/18:3(9Z,12Z,15Z)/O-18:0); TG(22:4(7Z,10Z,13Z,16Z)/18:4(6Z,9Z,12Z,15Z)/22:4(7Z,10Z,13Z,16Z)); TG(22:4(7Z,10Z,13Z,16Z)/18:4(6Z,9Z,12Z,15Z)/22:5(4Z,7Z,10Z,13Z,16Z)); TG(22:4(7Z,10Z,13Z,16Z)/18:4(6Z,9Z,12Z,15Z)/18:3(9Z,12Z,15Z)); TG(22:4(7Z,10Z,13Z,16Z)/18:4(6Z,9Z,12Z,15Z)/18:4(6Z,9Z,12Z,15Z)); TG(22:4(7Z,10Z,13Z,16Z)/18:4(6Z,9Z,12Z,15Z)/20:4(8Z,11Z,14Z,17Z)); TG(22:4(7Z,10Z,13Z,16Z)/18:4(6Z,9Z,12Z,15Z)/20:5(5Z,8Z,11Z,14Z,17Z)); TG(22:4(7Z,10Z,13Z,16Z)/18:4(6Z,9Z,12Z,15Z)/22:5(7Z,10Z,13Z,16Z,19Z)); TG(22:4(7Z,10Z,13Z,16Z)/18:4(6Z,9Z,12Z,15Z)/22:6(4Z,7Z,10Z,13Z,16Z,19Z)); TG(22:4(7Z,10Z,13Z,16Z)/18:4(6Z,9Z,12Z,15Z)/O-18:0); TG(22:4(7Z,10Z,13Z,16Z)/20:4(8Z,11Z,14Z,17Z)/22:4(7Z,10Z,13Z,16Z)); TG(22:4(7Z,10Z,13Z,16Z)/20:4(8Z,11Z,14Z,17Z)/22:5(4Z,7Z,10Z,13Z,16Z)); TG(22:4(7Z,10Z,13Z,16Z)/20:4(8Z,11Z,14Z,17Z)/18:3(9Z,12Z,15Z)); TG(22:4(7Z,10Z,13Z,16Z)/20:4(8Z,11Z,14Z,17Z)/18:4(6Z,9Z,12Z,15Z)); TG(22:4(7Z,10Z,13Z,16Z)/20:4(8Z,11Z,14Z,17Z)/20:4(8Z,11Z,14Z,17Z)); TG(22:4(7Z,10Z,13Z,16Z)/20:4(8Z,11Z,14Z,17Z)/20:5(5Z,8Z,11Z,14Z,17Z)); TG(22:4(7Z,10Z,13Z,16Z)/20:4(8Z,11Z,14Z,17Z)/22:5(7Z,10Z,13Z,16Z,19Z)); TG(22:4(7Z,10Z,13Z,16Z)/20:4(8Z,11Z,14Z,17Z)/22:6(4Z,7Z,10Z,13Z,16Z,19Z)); TG(22:4(7Z,10Z,13Z,16Z)/20:4(8Z,11Z,14Z,17Z)/O-18:0); TG(22:4(7Z,10Z,13Z,16Z)/20:5(5Z,8Z,11Z,14Z,17Z)/22:4(7Z,10Z,13Z,16Z)); TG(22:4(7Z,10Z,13Z,16Z)/20:5(5Z,8Z,11Z,14Z,17Z)/22:5(4Z,7Z,10Z,13Z,16Z)); TG(22:4(7Z,10Z,13Z,16Z)/20:5(5Z,8Z,11Z,14Z,17Z)/18:3(9Z,12Z,15Z)); TG(22:4(7Z,10Z,13Z,16Z)/20:5(5Z,8Z,11Z,14Z,17Z)/18:4(6Z,9Z,12Z,15Z)); TG(22:4(7Z,10Z,13Z,16Z)/20:5(5Z,8Z,11Z,14Z,17Z)/20:4(8Z,11Z,14Z,17Z)); TG(22:4(7Z,10Z,13Z,16Z)/20:5(5Z,8Z,11Z,14Z,17Z)/20:5(5Z,8Z,11Z,14Z,17Z)); TG(22:4(7Z,10Z,13Z,16Z)/20:5(5Z,8Z,11Z,14Z,17Z)/22:5(7Z,10Z,13Z,16Z,19Z)); TG(22:4(7Z,10Z,13Z,16Z)/20:5(5Z,8Z,11Z,14Z,17Z)/22:6(4Z,7Z,10Z,13Z,16Z,19Z)); TG(22:4(7Z,10Z,13Z,16Z)/20:5(5Z,8Z,11Z,14Z,17Z)/O-18:0); TG(22:4(7Z,10Z,13Z,16Z)/22:5(7Z,10Z,13Z,16Z,19Z)/22:4(7Z,10Z,13Z,16Z)); TG(22:4(7Z,10Z,13Z,16Z)/22:5(7Z,10Z,13Z,16Z,19Z)/22:5(4Z,7Z,10Z,13Z,16Z)); TG(22:4(7Z,10Z,13Z,16Z)/22:5(7Z,10Z,13Z,16Z,19Z)/18:3(9Z,12Z,15Z)); TG(22:4(7Z,10Z,13Z,16Z)/22:5(7Z,10Z,13Z,16Z,19Z)/18:4(6Z,9Z,12Z,15Z)); TG(22:4(7Z,10Z,13Z,16Z)/22:5(7Z,10Z,13Z,16Z,19Z)/20:4(8Z,11Z,14Z,17Z)); TG(22:4(7Z,10Z,13Z,16Z)/22:5(7Z,10Z,13Z,16Z,19Z)/20:5(5Z,8Z,11Z,14Z,17Z)); TG(22:4(7Z,10Z,13Z,16Z)/22:5(7Z,10Z,13Z,16Z,19Z)/22:5(7Z,10Z,13Z,16Z,19Z)); TG(22:4(7Z,10Z,13Z,16Z)/22:5(7Z,10Z,13Z,16Z,19Z)/22:6(4Z,7Z,10Z,13Z,16Z,19Z)); TG(22:4(7Z,10Z,13Z,16Z)/22:5(7Z,10Z,13Z,16Z,19Z)/O-18:0); TG(22:4(7Z,10Z,13Z,16Z)/22:6(4Z,7Z,10Z,13Z,16Z,19Z)/22:4(7Z,10Z,13Z,16Z)); TG(22:4(7Z,10Z,13Z,16Z)/22:6(4Z,7Z,10Z,13Z,16Z,19Z)/22:5(4Z,7Z,10Z,13Z,16Z)); TG(22:4(7Z,10Z,13Z,16Z)/22:6(4Z,7Z,10Z,13Z,16Z,19Z)/18:3(9Z,12Z,15Z)); TG(22:4(7Z,10Z,13Z,16Z)/22:6(4Z,7Z,10Z,13Z,16Z,19Z)/18:4(6Z,9Z,12Z,15Z)); TG(22:4(7Z,10Z,13Z,16Z)/22:6(4Z,7Z,10Z,13Z,16Z,19Z)/20:4(8Z,11Z,14Z,17Z)); TG(22:4(7Z,10Z,13Z,16Z)/22:6(4Z,7Z,10Z,13Z,16Z,19Z)/20:5(5Z,8Z,11Z,14Z,17Z)); TG(22:4(7Z,10Z,13Z,16Z)/22:6(4Z,7Z,10Z,13Z,16Z,19Z)/22:5(7Z,10Z,13Z,16Z,19Z)); TG(22:4(7Z,10Z,13Z,16Z)/22:6(4Z,7Z,10Z,13Z,16Z,19Z)/22:6(4Z,7Z,10Z,13Z,16Z,19Z)); TG(22:4(7Z,10Z,13Z,16Z)/22:6(4Z,7Z,10Z,13Z,16Z,19Z)/O-18:0); TG(22:4(7Z,10Z,13Z,16Z)/O-18:0/22:4(7Z,10Z,13Z,16Z)); TG(22:4(7Z,10Z,13Z,16Z)/O-18:0/22:5(4Z,7Z,10Z,13Z,16Z)); TG(22:4(7Z,10Z,13Z,16Z)/O-18:0/18:3(9Z,12Z,15Z)); TG(22:4(7Z,10Z,13Z,16Z)/O-18:0/18:4(6Z,9Z,12Z,15Z)); TG(22:4(7Z,10Z,13Z,16Z)/O-18:0/20:4(8Z,11Z,14Z,17Z)); TG(22:4(7Z,10Z,13Z,16Z)/O-18:0/20:5(5Z,8Z,11Z,14Z,17Z)); TG(22:4(7Z,10Z,13Z,16Z)/O-18:0/22:5(7Z,10Z,13Z,16Z,19Z)); TG(22:4(7Z,10Z,13Z,16Z)/O-18:0/22:6(4Z,7Z,10Z,13Z,16Z,19Z)); TG(22:5(4Z,7Z,10Z,13Z,16Z)/14:0/22:5(4Z,7Z,10Z,13Z,16Z)); TG(22:5(4Z,7Z,10Z,13Z,16Z)/14:0/18:3(9Z,12Z,15Z)); TG(22:5(4Z,7Z,10Z,13Z,16Z)/14:0/18:4(6Z,9Z,12Z,15Z)); TG(22:5(4Z,7Z,10Z,13Z,16Z)/14:0/20:4(8Z,11Z,14Z,17Z)); TG(22:5(4Z,7Z,10Z,13Z,16Z)/14:0/20:5(5Z,8Z,11Z,14Z,17Z)); TG(22:5(4Z,7Z,10Z,13Z,16Z)/14:0/22:5(7Z,10Z,13Z,16Z,19Z)); TG(22:5(4Z,7Z,10Z,13Z,16Z)/14:0/22:6(4Z,7Z,10Z,13Z,16Z,19Z)); TG(22:5(4Z,7Z,10Z,13Z,16Z)/14:0/O-18:0); TG(22:5(4Z,7Z,10Z,13Z,16Z)/15:0/22:5(4Z,7Z,10Z,13Z,16Z)); TG(22:5(4Z,7Z,10Z,13Z,16Z)/15:0/18:3(9Z,12Z,15Z)); TG(22:5(4Z,7Z,10Z,13Z,16Z)/15:0/18:4(6Z,9Z,12Z,15Z)); TG(22:5(4Z,7Z,10Z,13Z,16Z)/15:0/20:4(8Z,11Z,14Z,17Z)); TG(22:5(4Z,7Z,10Z,13Z,16Z)/15:0/20:5(5Z,8Z,11Z,14Z,17Z)); TG(22:5(4Z,7Z,10Z,13Z,16Z)/15:0/22:5(7Z,10Z,13Z,16Z,19Z)); TG(22:5(4Z,7Z,10Z,13Z,16Z)/15:0/22:6(4Z,7Z,10Z,13Z,16Z,19Z)); TG(22:5(4Z,7Z,10Z,13Z,16Z)/15:0/O-18:0); TG(22:5(4Z,7Z,10Z,13Z,16Z)/16:0/22:5(4Z,7Z,10Z,13Z,16Z)); TG(22:5(4Z,7Z,10Z,13Z,16Z)/16:0/18:3(9Z,12Z,15Z)); TG(22:5(4Z,7Z,10Z,13Z,16Z)/16:0/18:4(6Z,9Z,12Z,15Z)); TG(22:5(4Z,7Z,10Z,13Z,16Z)/16:0/20:4(8Z,11Z,14Z,17Z)); TG(22:5(4Z,7Z,10Z,13Z,16Z)/16:0/20:5(5Z,8Z,11Z,14Z,17Z)); TG(22:5(4Z,7Z,10Z,13Z,16Z)/16:0/22:5(7Z,10Z,13Z,16Z,19Z)); TG(22:5(4Z,7Z,10Z,13Z,16Z)/16:0/22:6(4Z,7Z,10Z,13Z,16Z,19Z)); TG(22:5(4Z,7Z,10Z,13Z,16Z)/16:0/O-18:0); TG(22:5(4Z,7Z,10Z,13Z,16Z)/18:0/22:5(4Z,7Z,10Z,13Z,16Z)); TG(22:5(4Z,7Z,10Z,13Z,16Z)/18:0/18:3(9Z,12Z,15Z)); TG(22:5(4Z,7Z,10Z,13Z,16Z)/18:0/18:4(6Z,9Z,12Z,15Z)); TG(22:5(4Z,7Z,10Z,13Z,16Z)/18:0/20:4(8Z,11Z,14Z,17Z)); TG(22:5(4Z,7Z,10Z,13Z,16Z)/18:0/20:5(5Z,8Z,11Z,14Z,17Z)); TG(22:5(4Z,7Z,10Z,13Z,16Z)/18:0/22:5(7Z,10Z,13Z,16Z,19Z)); TG(22:5(4Z,7Z,10Z,13Z,16Z)/18:0/22:6(4Z,7Z,10Z,13Z,16Z,19Z)); TG(22:5(4Z,7Z,10Z,13Z,16Z)/18:0/O-18:0); TG(22:5(4Z,7Z,10Z,13Z,16Z)/20:0/22:5(4Z,7Z,10Z,13Z,16Z)); TG(22:5(4Z,7Z,10Z,13Z,16Z)/20:0/18:3(9Z,12Z,15Z)); TG(22:5(4Z,7Z,10Z,13Z,16Z)/20:0/18:4(6Z,9Z,12Z,15Z)); TG(22:5(4Z,7Z,10Z,13Z,16Z)/20:0/20:4(8Z,11Z,14Z,17Z)); TG(22:5(4Z,7Z,10Z,13Z,16Z)/20:0/20:5(5Z,8Z,11Z,14Z,17Z)); TG(22:5(4Z,7Z,10Z,13Z,16Z)/20:0/22:5(7Z,10Z,13Z,16Z,19Z)); TG(22:5(4Z,7Z,10Z,13Z,16Z)/20:0/22:6(4Z,7Z,10Z,13Z,16Z,19Z)); TG(22:5(4Z,7Z,10Z,13Z,16Z)/20:0/O-18:0); TG(22:5(4Z,7Z,10Z,13Z,16Z)/22:0/22:5(4Z,7Z,10Z,13Z,16Z)); TG(22:5(4Z,7Z,10Z,13Z,16Z)/22:0/18:3(9Z,12Z,15Z)); TG(22:5(4Z,7Z,10Z,13Z,16Z)/22:0/18:4(6Z,9Z,12Z,15Z)); TG(22:5(4Z,7Z,10Z,13Z,16Z)/22:0/20:4(8Z,11Z,14Z,17Z)); TG(22:5(4Z,7Z,10Z,13Z,16Z)/22:0/20:5(5Z,8Z,11Z,14Z,17Z)); TG(22:5(4Z,7Z,10Z,13Z,16Z)/22:0/22:5(7Z,10Z,13Z,16Z,19Z)); TG(22:5(4Z,7Z,10Z,13Z,16Z)/22:0/22:6(4Z,7Z,10Z,13Z,16Z,19Z)); TG(22:5(4Z,7Z,10Z,13Z,16Z)/22:0/O-18:0); TG(22:5(4Z,7Z,10Z,13Z,16Z)/24:0/22:5(4Z,7Z,10Z,13Z,16Z)); TG(22:5(4Z,7Z,10Z,13Z,16Z)/24:0/18:3(9Z,12Z,15Z)); TG(22:5(4Z,7Z,10Z,13Z,16Z)/24:0/18:4(6Z,9Z,12Z,15Z)); TG(22:5(4Z,7Z,10Z,13Z,16Z)/24:0/20:4(8Z,11Z,14Z,17Z)); TG(22:5(4Z,7Z,10Z,13Z,16Z)/24:0/20:5(5Z,8Z,11Z,14Z,17Z)); TG(22:5(4Z,7Z,10Z,13Z,16Z)/24:0/22:5(7Z,10Z,13Z,16Z,19Z)); TG(22:5(4Z,7Z,10Z,13Z,16Z)/24:0/22:6(4Z,7Z,10Z,13Z,16Z,19Z)); TG(22:5(4Z,7Z,10Z,13Z,16Z)/24:0/O-18:0); TG(22:5(4Z,7Z,10Z,13Z,16Z)/14:1(9Z)/22:5(4Z,7Z,10Z,13Z,16Z)); TG(22:5(4Z,7Z,10Z,13Z,16Z)/14:1(9Z)/18:3(9Z,12Z,15Z)); TG(22:5(4Z,7Z,10Z,13Z,16Z)/14:1(9Z)/18:4(6Z,9Z,12Z,15Z)); TG(22:5(4Z,7Z,10Z,13Z,16Z)/14:1(9Z)/20:4(8Z,11Z,14Z,17Z)); TG(22:5(4Z,7Z,10Z,13Z,16Z)/14:1(9Z)/20:5(5Z,8Z,11Z,14Z,17Z)); TG(22:5(4Z,7Z,10Z,13Z,16Z)/14:1(9Z)/22:5(7Z,10Z,13Z,16Z,19Z)); TG(22:5(4Z,7Z,10Z,13Z,16Z)/14:1(9Z)/22:6(4Z,7Z,10Z,13Z,16Z,19Z)); TG(22:5(4Z,7Z,10Z,13Z,16Z)/14:1(9Z)/O-18:0); TG(22:5(4Z,7Z,10Z,13Z,16Z)/16:1(9Z)/22:5(4Z,7Z,10Z,13Z,16Z)); TG(22:5(4Z,7Z,10Z,13Z,16Z)/16:1(9Z)/18:3(9Z,12Z,15Z)); TG(22:5(4Z,7Z,10Z,13Z,16Z)/16:1(9Z)/18:4(6Z,9Z,12Z,15Z)); TG(22:5(4Z,7Z,10Z,13Z,16Z)/16:1(9Z)/20:4(8Z,11Z,14Z,17Z)); TG(22:5(4Z,7Z,10Z,13Z,16Z)/16:1(9Z)/20:5(5Z,8Z,11Z,14Z,17Z)); TG(22:5(4Z,7Z,10Z,13Z,16Z)/16:1(9Z)/22:5(7Z,10Z,13Z,16Z,19Z)); TG(22:5(4Z,7Z,10Z,13Z,16Z)/16:1(9Z)/22:6(4Z,7Z,10Z,13Z,16Z,19Z)); TG(22:5(4Z,7Z,10Z,13Z,16Z)/16:1(9Z)/O-18:0); TG(22:5(4Z,7Z,10Z,13Z,16Z)/18:1(11Z)/22:5(4Z,7Z,10Z,13Z,16Z)); TG(22:5(4Z,7Z,10Z,13Z,16Z)/18:1(11Z)/18:3(9Z,12Z,15Z)); TG(22:5(4Z,7Z,10Z,13Z,16Z)/18:1(11Z)/18:4(6Z,9Z,12Z,15Z)); TG(22:5(4Z,7Z,10Z,13Z,16Z)/18:1(11Z)/20:4(8Z,11Z,14Z,17Z)); TG(22:5(4Z,7Z,10Z,13Z,16Z)/18:1(11Z)/20:5(5Z,8Z,11Z,14Z,17Z)); TG(22:5(4Z,7Z,10Z,13Z,16Z)/18:1(11Z)/22:5(7Z,10Z,13Z,16Z,19Z)); TG(22:5(4Z,7Z,10Z,13Z,16Z)/18:1(11Z)/22:6(4Z,7Z,10Z,13Z,16Z,19Z)); TG(22:5(4Z,7Z,10Z,13Z,16Z)/18:1(11Z)/O-18:0); TG(22:5(4Z,7Z,10Z,13Z,16Z)/18:1(9Z)/22:5(4Z,7Z,10Z,13Z,16Z)); TG(22:5(4Z,7Z,10Z,13Z,16Z)/18:1(9Z)/18:3(9Z,12Z,15Z)); TG(22:5(4Z,7Z,10Z,13Z,16Z)/18:1(9Z)/18:4(6Z,9Z,12Z,15Z)); TG(22:5(4Z,7Z,10Z,13Z,16Z)/18:1(9Z)/20:4(8Z,11Z,14Z,17Z)); TG(22:5(4Z,7Z,10Z,13Z,16Z)/18:1(9Z)/20:5(5Z,8Z,11Z,14Z,17Z)); TG(22:5(4Z,7Z,10Z,13Z,16Z)/18:1(9Z)/22:5(7Z,10Z,13Z,16Z,19Z)); TG(22:5(4Z,7Z,10Z,13Z,16Z)/18:1(9Z)/22:6(4Z,7Z,10Z,13Z,16Z,19Z)); TG(22:5(4Z,7Z,10Z,13Z,16Z)/18:1(9Z)/O-18:0); TG(22:5(4Z,7Z,10Z,13Z,16Z)/20:1(11Z)/22:5(4Z,7Z,10Z,13Z,16Z)); TG(22:5(4Z,7Z,10Z,13Z,16Z)/20:1(11Z)/18:3(9Z,12Z,15Z)); TG(22:5(4Z,7Z,10Z,13Z,16Z)/20:1(11Z)/18:4(6Z,9Z,12Z,15Z)); TG(22:5(4Z,7Z,10Z,13Z,16Z)/20:1(11Z)/20:4(8Z,11Z,14Z,17Z)); TG(22:5(4Z,7Z,10Z,13Z,16Z)/20:1(11Z)/20:5(5Z,8Z,11Z,14Z,17Z)); TG(22:5(4Z,7Z,10Z,13Z,16Z)/20:1(11Z)/22:5(7Z,10Z,13Z,16Z,19Z)); TG(22:5(4Z,7Z,10Z,13Z,16Z)/20:1(11Z)/22:6(4Z,7Z,10Z,13Z,16Z,19Z)); TG(22:5(4Z,7Z,10Z,13Z,16Z)/20:1(11Z)/O-18:0); TG(22:5(4Z,7Z,10Z,13Z,16Z)/20:3(5Z,8Z,11Z)/22:5(4Z,7Z,10Z,13Z,16Z)); TG(22:5(4Z,7Z,10Z,13Z,16Z)/20:3(5Z,8Z,11Z)/18:3(9Z,12Z,15Z)); TG(22:5(4Z,7Z,10Z,13Z,16Z)/20:3(5Z,8Z,11Z)/18:4(6Z,9Z,12Z,15Z)); TG(22:5(4Z,7Z,10Z,13Z,16Z)/20:3(5Z,8Z,11Z)/20:4(8Z,11Z,14Z,17Z)); TG(22:5(4Z,7Z,10Z,13Z,16Z)/20:3(5Z,8Z,11Z)/20:5(5Z,8Z,11Z,14Z,17Z)); TG(22:5(4Z,7Z,10Z,13Z,16Z)/20:3(5Z,8Z,11Z)/22:5(7Z,10Z,13Z,16Z,19Z)); TG(22:5(4Z,7Z,10Z,13Z,16Z)/20:3(5Z,8Z,11Z)/22:6(4Z,7Z,10Z,13Z,16Z,19Z)); TG(22:5(4Z,7Z,10Z,13Z,16Z)/20:3(5Z,8Z,11Z)/O-18:0); TG(22:5(4Z,7Z,10Z,13Z,16Z)/22:1(13Z)/22:5(4Z,7Z,10Z,13Z,16Z)); TG(22:5(4Z,7Z,10Z,13Z,16Z)/22:1(13Z)/18:3(9Z,12Z,15Z)); TG(22:5(4Z,7Z,10Z,13Z,16Z)/22:1(13Z)/18:4(6Z,9Z,12Z,15Z)); TG(22:5(4Z,7Z,10Z,13Z,16Z)/22:1(13Z)/20:4(8Z,11Z,14Z,17Z)); TG(22:5(4Z,7Z,10Z,13Z,16Z)/22:1(13Z)/20:5(5Z,8Z,11Z,14Z,17Z)); TG(22:5(4Z,7Z,10Z,13Z,16Z)/22:1(13Z)/22:5(7Z,10Z,13Z,16Z,19Z)); TG(22:5(4Z,7Z,10Z,13Z,16Z)/22:1(13Z)/22:6(4Z,7Z,10Z,13Z,16Z,19Z)); TG(22:5(4Z,7Z,10Z,13Z,16Z)/22:1(13Z)/O-18:0); TG(22:5(4Z,7Z,10Z,13Z,16Z)/24:1(15Z)/22:5(4Z,7Z,10Z,13Z,16Z)); TG(22:5(4Z,7Z,10Z,13Z,16Z)/24:1(15Z)/18:3(9Z,12Z,15Z)); TG(22:5(4Z,7Z,10Z,13Z,16Z)/24:1(15Z)/18:4(6Z,9Z,12Z,15Z)); TG(22:5(4Z,7Z,10Z,13Z,16Z)/24:1(15Z)/20:4(8Z,11Z,14Z,17Z)); TG(22:5(4Z,7Z,10Z,13Z,16Z)/24:1(15Z)/20:5(5Z,8Z,11Z,14Z,17Z)); TG(22:5(4Z,7Z,10Z,13Z,16Z)/24:1(15Z)/22:5(7Z,10Z,13Z,16Z,19Z)); TG(22:5(4Z,7Z,10Z,13Z,16Z)/24:1(15Z)/22:6(4Z,7Z,10Z,13Z,16Z,19Z)); TG(22:5(4Z,7Z,10Z,13Z,16Z)/24:1(15Z)/O-18:0); TG(22:5(4Z,7Z,10Z,13Z,16Z)/18:2(9Z,12Z)/22:5(4Z,7Z,10Z,13Z,16Z)); TG(22:5(4Z,7Z,10Z,13Z,16Z)/18:2(9Z,12Z)/18:3(9Z,12Z,15Z)); TG(22:5(4Z,7Z,10Z,13Z,16Z)/18:2(9Z,12Z)/18:4(6Z,9Z,12Z,15Z)); TG(22:5(4Z,7Z,10Z,13Z,16Z)/18:2(9Z,12Z)/20:4(8Z,11Z,14Z,17Z)); TG(22:5(4Z,7Z,10Z,13Z,16Z)/18:2(9Z,12Z)/20:5(5Z,8Z,11Z,14Z,17Z)); TG(22:5(4Z,7Z,10Z,13Z,16Z)/18:2(9Z,12Z)/22:5(7Z,10Z,13Z,16Z,19Z)); TG(22:5(4Z,7Z,10Z,13Z,16Z)/18:2(9Z,12Z)/22:6(4Z,7Z,10Z,13Z,16Z,19Z)); TG(22:5(4Z,7Z,10Z,13Z,16Z)/18:2(9Z,12Z)/O-18:0); TG(22:5(4Z,7Z,10Z,13Z,16Z)/18:3(6Z,9Z,12Z)/22:5(4Z,7Z,10Z,13Z,16Z)); TG(22:5(4Z,7Z,10Z,13Z,16Z)/18:3(6Z,9Z,12Z)/18:3(9Z,12Z,15Z)); TG(22:5(4Z,7Z,10Z,13Z,16Z)/18:3(6Z,9Z,12Z)/18:4(6Z,9Z,12Z,15Z)); TG(22:5(4Z,7Z,10Z,13Z,16Z)/18:3(6Z,9Z,12Z)/20:4(8Z,11Z,14Z,17Z)); TG(22:5(4Z,7Z,10Z,13Z,16Z)/18:3(6Z,9Z,12Z)/20:5(5Z,8Z,11Z,14Z,17Z)); TG(22:5(4Z,7Z,10Z,13Z,16Z)/18:3(6Z,9Z,12Z)/22:5(7Z,10Z,13Z,16Z,19Z)); TG(22:5(4Z,7Z,10Z,13Z,16Z)/18:3(6Z,9Z,12Z)/22:6(4Z,7Z,10Z,13Z,16Z,19Z)); TG(22:5(4Z,7Z,10Z,13Z,16Z)/18:3(6Z,9Z,12Z)/O-18:0); TG(22:5(4Z,7Z,10Z,13Z,16Z)/20:2n6/22:5(4Z,7Z,10Z,13Z,16Z)); TG(22:5(4Z,7Z,10Z,13Z,16Z)/20:2n6/18:3(9Z,12Z,15Z)); TG(22:5(4Z,7Z,10Z,13Z,16Z)/20:2n6/18:4(6Z,9Z,12Z,15Z)); TG(22:5(4Z,7Z,10Z,13Z,16Z)/20:2n6/20:4(8Z,11Z,14Z,17Z)); TG(22:5(4Z,7Z,10Z,13Z,16Z)/20:2n6/20:5(5Z,8Z,11Z,14Z,17Z)); TG(22:5(4Z,7Z,10Z,13Z,16Z)/20:2n6/22:5(7Z,10Z,13Z,16Z,19Z)); TG(22:5(4Z,7Z,10Z,13Z,16Z)/20:2n6/22:6(4Z,7Z,10Z,13Z,16Z,19Z)); TG(22:5(4Z,7Z,10Z,13Z,16Z)/20:2n6/O-18:0); TG(22:5(4Z,7Z,10Z,13Z,16Z)/20:3n6/22:5(4Z,7Z,10Z,13Z,16Z)); TG(22:5(4Z,7Z,10Z,13Z,16Z)/20:3n6/18:3(9Z,12Z,15Z)); TG(22:5(4Z,7Z,10Z,13Z,16Z)/20:3n6/18:4(6Z,9Z,12Z,15Z)); TG(22:5(4Z,7Z,10Z,13Z,16Z)/20:3n6/20:4(8Z,11Z,14Z,17Z)); TG(22:5(4Z,7Z,10Z,13Z,16Z)/20:3n6/20:5(5Z,8Z,11Z,14Z,17Z)); TG(22:5(4Z,7Z,10Z,13Z,16Z)/20:3n6/22:5(7Z,10Z,13Z,16Z,19Z)); TG(22:5(4Z,7Z,10Z,13Z,16Z)/20:3n6/22:6(4Z,7Z,10Z,13Z,16Z,19Z)); TG(22:5(4Z,7Z,10Z,13Z,16Z)/20:3n6/O-18:0); TG(22:5(4Z,7Z,10Z,13Z,16Z)/20:4(5Z,8Z,11Z,14Z)/22:5(4Z,7Z,10Z,13Z,16Z)); TG(22:5(4Z,7Z,10Z,13Z,16Z)/20:4(5Z,8Z,11Z,14Z)/18:3(9Z,12Z,15Z)); TG(22:5(4Z,7Z,10Z,13Z,16Z)/20:4(5Z,8Z,11Z,14Z)/18:4(6Z,9Z,12Z,15Z)); TG(22:5(4Z,7Z,10Z,13Z,16Z)/20:4(5Z,8Z,11Z,14Z)/20:4(8Z,11Z,14Z,17Z)); TG(22:5(4Z,7Z,10Z,13Z,16Z)/20:4(5Z,8Z,11Z,14Z)/20:5(5Z,8Z,11Z,14Z,17Z)); TG(22:5(4Z,7Z,10Z,13Z,16Z)/20:4(5Z,8Z,11Z,14Z)/22:5(7Z,10Z,13Z,16Z,19Z)); TG(22:5(4Z,7Z,10Z,13Z,16Z)/20:4(5Z,8Z,11Z,14Z)/22:6(4Z,7Z,10Z,13Z,16Z,19Z)); TG(22:5(4Z,7Z,10Z,13Z,16Z)/20:4(5Z,8Z,11Z,14Z)/O-18:0); TG(22:5(4Z,7Z,10Z,13Z,16Z)/22:2(13Z,16Z)/22:5(4Z,7Z,10Z,13Z,16Z)); TG(22:5(4Z,7Z,10Z,13Z,16Z)/22:2(13Z,16Z)/18:3(9Z,12Z,15Z)); TG(22:5(4Z,7Z,10Z,13Z,16Z)/22:2(13Z,16Z)/18:4(6Z,9Z,12Z,15Z)); TG(22:5(4Z,7Z,10Z,13Z,16Z)/22:2(13Z,16Z)/20:4(8Z,11Z,14Z,17Z)); TG(22:5(4Z,7Z,10Z,13Z,16Z)/22:2(13Z,16Z)/20:5(5Z,8Z,11Z,14Z,17Z)); TG(22:5(4Z,7Z,10Z,13Z,16Z)/22:2(13Z,16Z)/22:5(7Z,10Z,13Z,16Z,19Z)); TG(22:5(4Z,7Z,10Z,13Z,16Z)/22:2(13Z,16Z)/22:6(4Z,7Z,10Z,13Z,16Z,19Z)); TG(22:5(4Z,7Z,10Z,13Z,16Z)/22:2(13Z,16Z)/O-18:0); TG(22:5(4Z,7Z,10Z,13Z,16Z)/22:4(7Z,10Z,13Z,16Z)/22:5(4Z,7Z,10Z,13Z,16Z)); TG(22:5(4Z,7Z,10Z,13Z,16Z)/22:4(7Z,10Z,13Z,16Z)/18:3(9Z,12Z,15Z)); TG(22:5(4Z,7Z,10Z,13Z,16Z)/22:4(7Z,10Z,13Z,16Z)/18:4(6Z,9Z,12Z,15Z)); TG(22:5(4Z,7Z,10Z,13Z,16Z)/22:4(7Z,10Z,13Z,16Z)/20:4(8Z,11Z,14Z,17Z)); TG(22:5(4Z,7Z,10Z,13Z,16Z)/22:4(7Z,10Z,13Z,16Z)/20:5(5Z,8Z,11Z,14Z,17Z)); TG(22:5(4Z,7Z,10Z,13Z,16Z)/22:4(7Z,10Z,13Z,16Z)/22:5(7Z,10Z,13Z,16Z,19Z)); TG(22:5(4Z,7Z,10Z,13Z,16Z)/22:4(7Z,10Z,13Z,16Z)/22:6(4Z,7Z,10Z,13Z,16Z,19Z)); TG(22:5(4Z,7Z,10Z,13Z,16Z)/22:4(7Z,10Z,13Z,16Z)/O-18:0); TG(22:5(4Z,7Z,10Z,13Z,16Z)/22:5(4Z,7Z,10Z,13Z,16Z)/22:5(4Z,7Z,10Z,13Z,16Z))

Protein: Monoglyceride lipase (gene MGLL, UniProt Q99685, HMDBP00314); also called HU-K5, Lysophospholipase homolog, Lysophospholipase-like, MGL, Monoacylglycerol lipase, MAGL (part 24 of 27)